s_thermophilus_LMD_9 (BioSystemsUM/lab_models): Glyoxylate and dicarboxylate metabolism
Organism: an organism or community that the file does not name
7 reactions and 6 genes.

- 2-Phosphoglycolate + H2O → Glycolate + Phosphate in the cytoplasm. Phosphoglycolate phosphatase, glyoxysomal (EC 3.1.3.18), encoded by STER_0247. KEGG R01334.
- Oxaloacetate + H2O + Acetyl-CoA → Citrate + H+ + CoA in the cytoplasm. Citrate synthase (EC 2.3.3.16), encoded by STER_1150. KEGG R00351.
- Citrate ⇌ H2O + Cis-Aconitate in the cytoplasm. Aconitase (half-reaction A, Citrate hydro-lyase) (EC 4.2.1.3), encoded by STER_1102. KEGG R01325.
- Isocitrate ⇌ H2O + Cis-Aconitate in the cytoplasm. Aconitase (half-reaction B, Isocitrate hydro-lyase) (EC 4.2.1.3), encoded by STER_1102. KEGG R01900.
- (R)-Glycerate + ATP → ADP + 3-Phospho-D-glycerate + H+ in the cytoplasm. Glycerate kinase (EC 2.7.1.31), encoded by STER_1015. KEGG R01514.
- ATP + L-Glutamate + Ammonium → ADP + Phosphate + L-Glutamine in the cytoplasm. Glutamine synthetase (EC 6.3.1.2), encoded by STER_1133. KEGG R00253.
- Glycine + 5,10-Methylenetetrahydrofolate + H2O ⇌ 5,6,7,8-Tetrahydrofolate + L-Serine in the cytoplasm. Glycine hydroxymethyltransferase  reversible (EC 2.1.2.1), encoded by STER_0121. KEGG R00945.